Nucleotide salvage pathway in Bacillus cereus BAG4X12 1
Subsystem of AGORA2 Bacillus cereus BAG4X12 1, a genome-scale metabolic model of Bacillus cereus BAG4X12 1, version 2.01. It holds 4 reactions and 7 genes.

1. Adenine Phosphoribosyltransferase, EC 2.4.2.7, 2.4.2.8
   Adenine + 5-Phospho-alpha-D-ribose 1-diphosphate -> AMP + Diphosphate  (cytosol)
   Genes: WP_000346215.1 or IE9_RS20715
   Rhea 16612; KEGG R00190; MetaNetX MNXR95482

2. Guanine Phosphoribosyltransferase, EC 2.4.2.22, 2.4.2.7, 2.4.2.8
   Guanine + 5-Phospho-alpha-D-ribose 1-diphosphate -> GMP + Diphosphate  (cytosol)
   Genes: IE9_RS22755 or IE9_RS26375
   Rhea 25427; KEGG R01229; MetaNetX MNXR100409

3. Hypoxanthine Phosphoribosyltransferase (Hypoxanthine), EC 2.4.2.8
   Hypoxanthine + 5-Phospho-alpha-D-ribose 1-diphosphate -> IMP + Diphosphate  (cytosol)
   Genes: IE9_RS26375 or IE9_RS22755
   Rhea 17976; KEGG R01132; MetaNetX MNXR100752

4. uracil phosphoribosyltransferase, EC 2.4.2.9
   5-Phospho-alpha-D-ribose 1-diphosphate + uracil -> Diphosphate + UMP  (cytosol)
   Genes: IE9_RS18090 and (IE9_RS25175 or IE9_RS18090 or WP_000517539.1)
   KEGG R00966; MetaNetX MNXR105142

Genes: WP_000346215.1, IE9_RS20715, IE9_RS22755, IE9_RS26375, IE9_RS18090, IE9_RS25175, WP_000517539.1